Pentose phosphate pathway in an organism or community that the file does not name
Subsystem of iOcol (maureencarey/paradigm), a genome-scale metabolic model of an organism or community that the file does not name. It holds 12 reactions and 1 gene.
The model file names no subsystems; reactions are grouped by the subsystem or pathway that their identifiers have in BiGG, VMH, KEGG or MetaCyc, so a group may be only a fragment of its pathway.

- Alpha-D-Ribose 5-phosphate → D-Ribulose 5-phosphate in the cytoplasm. Ribose-5-phosphate isomerase (EC 5.3.1.6), no gene assigned.
- D-Ribulose 5-phosphate → D-Xylulose 5-phosphate in the cytoplasm. Ribulose 5-phosphate 3-epimerase (EC 5.1.3.1), no gene assigned.
- Alpha-D-Ribose 5-phosphate + D-Xylulose 5-phosphate → Glyceraldehyde 3-phosphate + Sedoheptulose 7-phosphate in the cytoplasm. Transketolase (EC 2.2.1.1), no gene assigned.
- ATP + Sedoheptulose 7-phosphate → ADP + H+ + Sedoheptulose 1,7-bisphosphate in the cytoplasm. Phosphofructokinase (s7p) (EC 2.7.1.11), no gene assigned.
- D-Erythrose 4-phosphate + D-Xylulose 5-phosphate → D-Fructose 6-phosphate + Glyceraldehyde 3-phosphate in the cytoplasm. Transketolase (EC 2.2.1.1), no gene assigned.
- 2 D-Ribulose 5-phosphate → 2 D-Xylulose 5-phosphate in the cytoplasm. Ribulose 5-Phosphate 3-Epimerase, no gene assigned.
- Alpha-D-glucose 6 phosphate + NADP+ → 6-phospho-D-glucono-1,5-lactone + H+ + NADPH in the cytoplasm. Glucose-6-phosphate-1-dehydrogenase (g6p-A) (EC 1.1.1.49), no gene assigned.
- 6-phospho-D-glucono-1,5-lactone + H2O → 6-Phospho-D-gluconate + H+ in the cytoplasm. 6-phosphogluconolactonase (EC 3.1.1.31), encoded by M896_041170.
- 6-Phospho-D-gluconate + NADP+ → CO2 + NADPH + D-Ribulose 5-phosphate in the cytoplasm. Phosphogluconate dehydrogenase (EC 1.1.1.351, 1.1.1.44), no gene assigned.
- 3 6-phospho-D-glucono-1,5-lactone + 3 H2O → 3 6-Phospho-D-gluconate + 3 H+ in the cytoplasm. 6-Phosphogluconolactonase, no gene assigned.
- D-Glucose 6-phosphate + NADP+ → 6-phospho-D-glucono-1,5-lactone + H+ + NADPH in the cytoplasm. Glucose 6-phosphate dehydrogenase (EC 1.1.1.363, 1.1.1.49), no gene assigned.
- Beta D glucose 6 phosphate + NADP+ → 6-phospho-D-glucono-1,5-lactone + H+ + NADPH in the cytoplasm. Beta-D-Glucose-6-phosphate NADP+ 1-oxoreductase (EC 1.1.1.363, 1.1.1.49), no gene assigned.